Pathway: Galactose metabolism - Rhodoferax sp. GW822-FHT02A01
KEGG pathway rhog00052
Organism: Rhodoferax sp. GW822-FHT02A01 (Prokaryotes > Bacteria > Betaproteobacteria > Rhodoferax)
Projected from a reference pathway through KEGG orthologs, so not all of it need apply to this organism.
Only part of this genome's gene assignments is listed here.
Class: Metabolism > Carbohydrate metabolism

Reactions:
* UDP-alpha-D-galactose <=> UDP-glucose. UDP-glucose <=> UDP-alpha-D-galactose (R00291, EC 5.1.3.2). Catalysed by UDP-glucose 4-epimerase: galE (AAGF34_00715).
